# De Novo Triacylglycerol Biosynthesis TG(15:0/20:1(11Z)/18:3(6Z,9Z,12Z)) (SMP0151549)

Organism: Bos taurus
Category: Metabolite Pathway / Metabolic
Propagated by homology from SMP0017215

## Description
A triglyceride (TG, triacylglycerol, TAG, or triacylglyceride) is an ester derived from glycerol and three fatty acids. Triglycerides are the main constituents of body fat in humans and other animals, as well as vegetable fat. They are also present in the blood to enable the bidirectional transference of adipose fat and blood glucose from the liver, and are a major component of human skin oils. (Wikipedia) De novo biosynthesis of triglycerides is also known as the phosphatidic acid pathway, and it is mainly associated with the liver and adipose tissue. All membrane-localized enzymes are coloured dark green in the image. First, dihydroxyacetone phosphate (or glycerone phosphate) from glycolysis is used by the cytosolic enzyme glycerol-3-phosphate dehydrogenase [NAD(+)] to synthesize sn-glycerol 3-phosphate. Second, the mitochondrial outer membrane enzyme glycerol-3-phosphate acyltransferase esterifies an acyl-group to the sn-1 position of sn-glycerol 3-phosphate to form 1-acyl-sn-glycerol 3-phosphate (lysophosphatidic acid or LPA). The next three steps are localized to the endoplasmic reticulum membrane. The enzyme 1-acyl-sn-glycerol-3-phosphate acyltransferase converts LPA into phosphatidic acid (1,2-diacyl-sn-glycerol 3-phosphate) by esterifying an acyl-group to the sn-2 position of the glycerol backbone. Next, magnesium-dependent phosphatidate phosphatase catalyzes the conversion of phosphatidic acid into diacylglycerol. Last, the enzyme diacylglycerol O-acyltransferase synthesizes triacylglycerol from diacylglycerol and a fatty acyl-CoA.

## Proteins
Glycerol-3-phosphate dehydrogenase [NAD(+)], cytoplasmic (GPD1, Q5EA88)

## Metabolites
Coenzyme A; DG(15:0/20:1(11Z)/0:0); Dihydroxyacetone phosphate; Glycerol 3-phosphate; Gondoyl-CoA; Hydrogen Ion; LysoPA(15:0/0:0); NAD; NADH; PA(15:0/20:1(11Z)); Pentadecanoyl-CoA; Phosphate; TG(15:0/20:1(11Z)/18:3(6Z,9Z,12Z)); Water; γ-Linolenoyl-CoA

## Reactions among these elements
1. Dihydroxyacetone phosphate + NADH => Glycerol 3-phosphate + NAD; catalysed by Glycerol-3-phosphate dehydrogenase [NAD(+)], cytoplasmic (GPD1)
2. Pentadecanoyl-CoA + Glycerol 3-phosphate => Coenzyme A + LysoPA(15:0/0:0); catalysed by Glycerol-3-phosphate acyltransferase (GNPAT), glycerol-3-phosphate acyltransferase
3. LysoPA(15:0/0:0) + Gondoyl-CoA => Coenzyme A + PA(15:0/20:1(11Z)); catalysed by 1-Acyl-sn-glycerol-3-phosphate acyltransferase (AGPAT1)
4. PA(15:0/20:1(11Z)) + Water => DG(15:0/20:1(11Z)/0:0) + Phosphate; catalysed by Phosphatidate phosphatase
5. DG(15:0/20:1(11Z)/0:0) + γ-Linolenoyl-CoA => TG(15:0/20:1(11Z)/18:3(6Z,9Z,12Z)) + Coenzyme A; catalysed by Diacylglycerol O-acyltransferase

## References
PMID 16305752, PMID 16276094, PMID 11860120, PMID 19393038, PMID 11827942, PMID 12077321